C_comes_ATCC27758 (cumbof/muODE): glycogen degradation I
Organism: an organism or community that the file does not name
58 reactions and 10 genes.

reaction | equation | compartment | EC | gene rule | PMID
rxn00575_c0: sucrose glucohydrolase | H2O + Sucrose => D-Glucose + D-Fructose | cytosol | 3.2.1.26, 3.2.1.48 | NZ_DS499548_1_50 or NZ_DS499549_1_87 or NZ_DS499550_1_47 | -
rxn00216_c0: ATP:D-glucose 6-phosphotransferase | D-Glucose + ATP => H+ + ADP + D-glucose-6-phosphate | cytosol | 2.7.1.1, 2.7.1.2 | NZ_DS499516_1_218 | -
rxn00704_c0: alpha-D-Glucose 1-phosphate 1,6-phosphomutase | Glucose-1-phosphate <=> D-glucose-6-phosphate | cytosol | 5.4.2.2 | NZ_DS499514_1_26 | -
rxn00518_c0: ITP:D-glucose 6-phosphotransferase | D-Glucose + ITP => H+ + D-glucose-6-phosphate + IDP | cytosol | 2.7.1.1, 2.7.1.2 | NZ_DS499516_1_218 | -
rxn00841_c0: dATP:D-glucose 6-phosphotransferase | D-Glucose + dATP => H+ + D-glucose-6-phosphate + dADP | cytosol | 2.7.1.1, 2.7.1.2 | NZ_DS499516_1_218 | -
rxn08126_c0: Amylomaltase (maltotriose) | Maltose + Amylotriose <=> D-Glucose + Maltotetraose | cytosol | 2.4.1.25 | NZ_DS499510_1_96 or NZ_DS499549_1_70 | -
rxn08127_c0: Amylomaltase (maltotetraose) | Maltose + Maltotetraose <=> D-Glucose + Maltopentaose | cytosol | 2.4.1.25 | NZ_DS499510_1_96 or NZ_DS499549_1_70 | -
rxn08128_c0: Amylomaltase (maltopentaose) | Maltose + Maltopentaose <=> D-Glucose + Maltohexaose | cytosol | 2.4.1.25 | NZ_DS499510_1_96 or NZ_DS499549_1_70 | -
rxn08129_c0: Amylomaltase (maltohexaose) | Maltose + Maltohexaose <=> D-Glucose + Maltoheptaose | cytosol | 2.4.1.25 | NZ_DS499510_1_96 or NZ_DS499549_1_70 | -
rxn00547_c0: ATP:D-fructose 6-phosphotransferase | ATP + D-Fructose => H+ + ADP + D-fructose-6-phosphate | cytosol | 2.7.1.1, 2.7.1.2 | NZ_DS499516_1_218 | -
rxn00635_c0: ITP:D-fructose 6-phosphotransferase | ITP + D-Fructose => H+ + IDP + D-fructose-6-phosphate | cytosol | 2.7.1.1, 2.7.1.2 | NZ_DS499516_1_218 | -
rxn00842_c0: dATP:D-fructose 6-phosphotransferase | D-Fructose + dATP => H+ + D-fructose-6-phosphate + dADP | cytosol | 2.7.1.1, 2.7.1.2 | NZ_DS499516_1_218 | -
rxn15081_c0: ATP:D-fructose 6-phosphotransferase | ATP + D-Fructose => H+ + ADP + 6-O-phosphonato-beta-D-fructofuranose | cytosol | 2.7.1.1, 2.7.1.2 | NZ_DS499516_1_218 | -
rxn15084_c0: ITP:D-fructose 6-phosphotransferase | ITP + D-Fructose => H+ + IDP + 6-O-phosphonato-beta-D-fructofuranose | cytosol | 2.7.1.1, 2.7.1.2 | NZ_DS499516_1_218 | -
rxn15150_c0: dATP:D-fructose 6-phosphotransferase | D-Fructose + dATP => H+ + dADP + 6-O-phosphonato-beta-D-fructofuranose | cytosol | 2.7.1.1, 2.7.1.2 | NZ_DS499516_1_218 | -
rxn00778_c0: D-Ribose 1,5-phosphomutase | Ribose 1-phosphate <=> ribose-5-phosphate | cytosol | 5.4.2.2 | NZ_DS499514_1_26 | -
rxn00975_c0: ATP:D-mannose 6-phosphotransferase | ATP + D-Mannose => H+ + ADP + D-mannose-6-phosphate | cytosol | 2.7.1.1, 2.7.1.2 | NZ_DS499516_1_218 | -
rxn00976_c0: ITP:D-mannose 6-phosphotransferase | ITP + D-Mannose => H+ + IDP + D-mannose-6-phosphate | cytosol | 2.7.1.1, 2.7.1.2 | NZ_DS499516_1_218 | -
rxn00978_c0: dATP:D-mannose 6-phosphotransferase | dATP + D-Mannose => H+ + D-mannose-6-phosphate + dADP | cytosol | 2.7.1.1, 2.7.1.2 | NZ_DS499516_1_218 | -
rxn01439_c0: ATP:D-glucosamine 6-phosphotransferase | ATP + GLUM => H+ + ADP + D-Glucosamine phosphate | cytosol | 2.7.1.1, 2.7.1.2 | NZ_DS499516_1_218 | -
rxn01442_c0: ITP:D-glucosamine 6-phosphotransferase | ITP + GLUM => H+ + IDP + D-Glucosamine phosphate | cytosol | 2.7.1.1, 2.7.1.2 | NZ_DS499516_1_218 | -
rxn01443_c0: dATP:D-glucosamine 6-phosphotransferase | dATP + GLUM => H+ + D-Glucosamine phosphate + dADP | cytosol | 2.7.1.1, 2.7.1.2 | NZ_DS499516_1_218 | -
rxn02042_c0: ATP:D-hexose 6-phosphotransferase | ATP + D-Hexose => ADP + D-Hexose 6-phosphate | cytosol | 2.7.1.1, 2.7.1.2 | NZ_DS499516_1_218 | -
rxn02043_c0: ITP:D-hexose 6-phosphotransferase | ITP + D-Hexose => IDP + D-Hexose 6-phosphate | cytosol | 2.7.1.1, 2.7.1.2 | NZ_DS499516_1_218 | -
rxn02044_c0: dATP:D-hexose 6-phosphotransferase | dATP + D-Hexose => dADP + D-Hexose 6-phosphate | cytosol | 2.7.1.1, 2.7.1.2 | NZ_DS499516_1_218 | -
rxn02057_c0: ATP:D-hexose 6-phosphotransferase | ATP + Sorbitol => H+ + ADP + Sorbitol 6-phosphate | cytosol | 2.7.1.1, 2.7.1.2 | NZ_DS499516_1_218 | -
rxn02059_c0: ITP:D-hexose 6-phosphotransferase | ITP + Sorbitol => H+ + IDP + Sorbitol 6-phosphate | cytosol | 2.7.1.1, 2.7.1.2 | NZ_DS499516_1_218 | -
rxn02060_c0: dATP:D-hexose 6-phosphotransferase | dATP + Sorbitol => H+ + dADP + Sorbitol 6-phosphate | cytosol | 2.7.1.1, 2.7.1.2 | NZ_DS499516_1_218 | -
rxn02379_c0: alpha-D-Hexose 1-phosphate 1,6-phosphomutase | alpha-D-Hexose 1-phosphate <=> alpha-D-Hexose 6-phosphate | cytosol | 5.4.2.2 | NZ_DS499514_1_26 | -
rxn05746_c0: Maltodextrin glucosidase (maltotriose) | H2O + Amylotriose => Maltose + D-Glucose | cytosol | 3.2.1.20 | NZ_DS499548_1_50 or NZ_DS499549_1_87 | -
rxn00022_c0: maltose glucohydrolase | H2O + Maltose => 2 D-Glucose | cytosol | 3.2.1.20 | NZ_DS499548_1_50 or NZ_DS499549_1_87 | -
rxn06096_c0: 1,4-alpha-D-Glucan:orthophosphate alpha-D-glucosyltransferase | Phosphate + Starch => Glucose-1-phosphate + Amylose | cytosol | 2.4.1.1 | NZ_DS499510_1_95 or NZ_DS499547_1_13 or NZ_DS499549_1_86 | -
rxn10363_c0: glycogen phosphorylase | Phosphate + branching glycogen <=> Glucose-1-phosphate + glycogen(n-1)branch | cytosol | 2.4.1.1 | NZ_DS499510_1_95 or NZ_DS499547_1_13 or NZ_DS499549_1_86 | -
rxn12204_c0: alpha-D-glucose 1,6-phosphomutase | Glucose-1-phosphate <=> beta-D-Glucose 6-phosphate | cytosol | 5.4.2.2 | NZ_DS499514_1_26 | -
rxn09989_c0: Maltodextrin glucosidase (dextrin) | 5 H2O + Dextrin => 6 D-Glucose | cytosol | 3.2.1.20 | NZ_DS499548_1_50 or NZ_DS499549_1_87 | -
rxn15010_c0: maltose glucohydrolase | H2O + alpha-Maltose => 2 ALPHA-D-GLUCOSE | cytosol | 3.2.1.20 | NZ_DS499548_1_50 or NZ_DS499549_1_87 | -
rxn15058_c0: ITP:D-glucose 6-phosphotransferase | ITP + ALPHA-D-GLUCOSE => H+ + IDP + 6-O-phosphonato-alpha-D-glucopyranose | cytosol | 2.7.1.1, 2.7.1.2 | NZ_DS499516_1_218 | -
rxn15148_c0: dATP:D-glucose 6-phosphotransferase | dATP + ALPHA-D-GLUCOSE => H+ + dADP + 6-O-phosphonato-alpha-D-glucopyranose | cytosol | 2.7.1.1, 2.7.1.2 | NZ_DS499516_1_218 | -
rxn15249_c0: ATP:alpha-D-glucose 6-phosphotransferase | ATP + ALPHA-D-GLUCOSE => H+ + ADP + 6-O-phosphonato-alpha-D-glucopyranose | cytosol | 2.7.1.1, 2.7.1.2 | NZ_DS499516_1_218 | -
rxn15011_c0: maltose glucohydrolase | H2O + beta-Maltose => 2 ALPHA-D-GLUCOSE | cytosol | 3.2.1.20 | NZ_DS499548_1_50 or NZ_DS499549_1_87 | -
rxn15067_c0: sucrose glucohydrolase | H2O + Sucrose => beta-D-Glucose + D-Fructose | cytosol | 3.2.1.20 | NZ_DS499548_1_50 or NZ_DS499549_1_87 | -
rxn01169_c0: ATP:beta-D-glucose 6-phosphotransferase | beta-D-Glucose + ATP => H+ + ADP + beta-D-Glucose 6-phosphate | cytosol | 2.7.1.1, 2.7.1.2 | NZ_DS499516_1_218 | -
rxn15059_c0: ITP:D-glucose 6-phosphotransferase | beta-D-Glucose + ITP => H+ + IDP + beta-D-Glucose 6-phosphate | cytosol | 2.7.1.1, 2.7.1.2 | NZ_DS499516_1_218 | -
rxn15149_c0: dATP:D-glucose 6-phosphotransferase | beta-D-Glucose + dATP => H+ + dADP + beta-D-Glucose 6-phosphate | cytosol | 2.7.1.1, 2.7.1.2 | NZ_DS499516_1_218 | -
rxn15068_c0: sucrose glucohydrolase | H2O + Sucrose => D-Fructose + ALPHA-D-GLUCOSE | cytosol | 3.2.1.20 | NZ_DS499548_1_50 or NZ_DS499549_1_87 | -
rxn15115_c0: D-Ribose 1,5-phosphomutase | Ribose 1-phosphate <=> alpha-D-Ribose 5-phosphate | cytosol | 5.4.2.2 | NZ_DS499514_1_26 | -
rxn15173_c0: ATP:D-mannose 6-phosphotransferase | ATP + ALPHA-D-MANNOSE => H+ + ADP + D-mannose-6-phosphate | cytosol | 2.7.1.1, 2.7.1.2 | NZ_DS499516_1_218 | -
rxn15174_c0: ATP:D-mannose 6-phosphotransferase | ATP + beta-D-Mannose => H+ + ADP + D-mannose-6-phosphate | cytosol | 2.7.1.1, 2.7.1.2 | NZ_DS499516_1_218 | -
rxn15175_c0: ITP:D-mannose 6-phosphotransferase | ITP + ALPHA-D-MANNOSE => H+ + IDP + D-mannose-6-phosphate | cytosol | 2.7.1.1, 2.7.1.2 | NZ_DS499516_1_218 | -
rxn15176_c0: ITP:D-mannose 6-phosphotransferase | ITP + beta-D-Mannose => H+ + IDP + D-mannose-6-phosphate | cytosol | 2.7.1.1, 2.7.1.2 | NZ_DS499516_1_218 | -
rxn15180_c0: dATP:D-mannose 6-phosphotransferase | dATP + ALPHA-D-MANNOSE => H+ + D-mannose-6-phosphate + dADP | cytosol | 2.7.1.1, 2.7.1.2 | NZ_DS499516_1_218 | -
rxn15181_c0: dATP:D-mannose 6-phosphotransferase | dATP + beta-D-Mannose => H+ + D-mannose-6-phosphate + dADP | cytosol | 2.7.1.1, 2.7.1.2 | NZ_DS499516_1_218 | -
rxn15284_c0: ATP:D-glucosamine 6-phosphotransferase | ATP + beta-D-Glucosamine => H+ + ADP + D-Glucosamine phosphate | cytosol | 2.7.1.1, 2.7.1.2 | NZ_DS499516_1_218 | -
rxn15287_c0: ITP:D-glucosamine 6-phosphotransferase | ITP + beta-D-Glucosamine => H+ + IDP + D-Glucosamine phosphate | cytosol | 2.7.1.1, 2.7.1.2 | NZ_DS499516_1_218 | -
rxn15288_c0: dATP:D-glucosamine 6-phosphotransferase | dATP + beta-D-Glucosamine => H+ + D-Glucosamine phosphate + dADP | cytosol | 2.7.1.1, 2.7.1.2 | NZ_DS499516_1_218 | -
rxn15435_c0: ATP:D-fructose 6-phosphotransferase | ATP + FRUCTOSE => H+ + ADP + 6-O-phosphonato-beta-D-fructofuranose | cytosol | 2.7.1.1, 2.7.1.2 | NZ_DS499516_1_218 | -
rxn15594_c0: R06185 | Phosphate + Dextrin => Glucose-1-phosphate + Amylose | cytosol | 2.4.1.1 | NZ_DS499510_1_95 or NZ_DS499547_1_13 or NZ_DS499549_1_86 | -
rxn90024_c0: maltodextrin glucosidase | 3 H2O + Maltodextrin => 4 D-Glucose | cytosol | 3.2.1.20 | NZ_DS499548_1_50 or NZ_DS499549_1_87 | -